# Bacterial chemotaxis - Salmonella enterica subsp. enterica serovar Javiana
KEGG pathway senj02030
Organism: Salmonella enterica subsp. enterica serovar Javiana (Prokaryotes > Bacteria > Enterobacteria > Salmonella)
Genes are placed on KEGG's reference pathway by orthology. The organism may not use every step.
Class: Cellular Processes > Cell motility

Interactions and regulation (reference wiring, genes placed by orthology)
  CFSAN001992_01825 [cheA] activates CFSAN001992_01850 [cheY], CFSAN001992_01845 [cheB] and CFSAN001992_22005 [cheV] by phosphorylation.
  CFSAN001992_01845 [cheB] activates and inhibits CFSAN001992_15755 [mcp] group (CFSAN001992_15755 [mcp], CFSAN001992_17785 [mcp], CFSAN001992_11320 [tsr], CFSAN001992_01835 [tar], CFSAN001992_17455 [tar], CFSAN001992_03405 [trg]) and CFSAN001992_17450 [aer] by demethylation.
  CFSAN001992_17450 [aer] activates the complex of CFSAN001992_01830 [cheW] + CFSAN001992_01825 [cheA].
  CFSAN001992_15755 [mcp] group activates the complex of CFSAN001992_01830 [cheW] + CFSAN001992_01825 [cheA].
  CFSAN001992_01850 [cheY] acts indirectly on the complex of fliN + fliM + fliG.
  The complex of fliN + fliM + fliG acts indirectly on the complex of CFSAN001992_01815 [motA] + motB.
  CFSAN001992_01840 [cheR] activates and inhibits CFSAN001992_15755 [mcp] group and CFSAN001992_17450 [aer] by methylation.
  CFSAN001992_01855 [cheZ] inhibits CFSAN001992_01850 [cheY] by dephosphorylation.
  fliN inhibits CFSAN001992_01850 [cheY] by dephosphorylation.
  Maltose activates malE.
  malE activates CFSAN001992_01835 [tar]/CFSAN001992_17455 [tar].
  CFSAN001992_01835 [tar]/CFSAN001992_17455 [tar] activates the complex of CFSAN001992_01830 [cheW] + CFSAN001992_01825 [cheA].
  D-Ribose activates CFSAN001992_14215 [rbsB].
  CFSAN001992_14215 [rbsB] activates CFSAN001992_03405 [trg].
  CFSAN001992_03405 [trg] activates the complex of CFSAN001992_01830 [cheW] + CFSAN001992_01825 [cheA].
  D-Galactose activates CFSAN001992_00410 [mglB].
  CFSAN001992_00410 [mglB] activates CFSAN001992_03405 [trg].
  Dipeptide activates CFSAN001992_15475 [dppA].
  Serine activates CFSAN001992_11320 [tsr].
  CFSAN001992_11320 [tsr] activates the complex of CFSAN001992_01830 [cheW] + CFSAN001992_01825 [cheA].
  L-Aspartate activates CFSAN001992_01835 [tar]/CFSAN001992_17455 [tar].

Genes
  CFSAN001992_15755: methyl-accepting chemotaxis citrate transducer [K03406]
  CFSAN001992_17785: methyl-accepting chemotaxis sensory transducer [K03406]
  CFSAN001992_11320: methyl-accepting chemotaxis protein I [K05874]
  CFSAN001992_01835: methyl-accepting chemotaxis protein II [K05875]
  CFSAN001992_17455: methyl-accepting chemotaxis protein II [K05875]
  CFSAN001992_03405: methyl-accepting chemotaxis protein III [K05876]
  CFSAN001992_17450: aerotaxis receptor protein [K03776]
  malE (CFSAN001992_12730): maltose ABC transporter periplasmic protein [K10108]
  CFSAN001992_14215: D-ribose transporter subunit RbsB [K10439]
  CFSAN001992_00410: methyl-galactoside ABC transporter galactose-binding periplasmic protein MglB [K10540]
  CFSAN001992_15475: dipeptide ABC transporter periplasmic substrate-binding protein DppA [K12368]
  CFSAN001992_01825: chemotaxis protein CheA [K03407; EC 2.7.13.3]
  CFSAN001992_01830: purine-binding chemotaxis protein [K03408]
  CFSAN001992_01850: chemotaxis regulatory protein CheY [K03413]
  CFSAN001992_01855: chemotaxis regulator CheZ [K03414]
  CFSAN001992_01845: chemotaxis-specific protein-glutamate methyltransferase [K03412; EC 3.1.1.61, 3.5.1.44]
  CFSAN001992_22005: chemotaxis protein CheW [K03415]
  CFSAN001992_01840: chemotaxis methyltransferase CheR [K00575; EC 2.1.1.80]
  fliG (CFSAN001992_01605): flagellar motor switch protein G [K02410]
  fliM (CFSAN001992_01575): flagellar motor switch protein FliM [K02416]
  fliN (CFSAN001992_01570): flagellar motor switch protein FliN [K02417]
  CFSAN001992_01815: flagellar motor protein MotA [K02556]
  motB (CFSAN001992_01820): flagellar motor protein MotB [K02557]
